Pathway: Nucleotide excision repair - Streptococcus suis JS14 (serotype 14)
KEGG pathway sui03420
Organism: Streptococcus suis JS14 (serotype 14) (Prokaryotes > Bacteria > Bacilli > Streptococcus)
The steps and any description are KEGG's general ones. This genome's genes are matched to them by orthology.
Class: Genetic Information Processing > Replication and repair

Nucleotide excision repair (NER) is a mechanism to recognize and repair bulky DNA damage caused by compounds, environmental carcinogens, and exposure to UV-light. In humans hereditary defects in the NER pathway are linked to at least three diseases: xeroderma pigmentosum (XP), Cockayne syndrome (CS), and trichothiodystrophy (TTD). The repair of damaged DNA involves at least 30 polypeptides within two different sub-pathways of NER known as transcription-coupled repair (TCR-NER) and global genome repair (GGR-NER). TCR refers to the expedited repair of lesions located in the actively transcribed strand of genes by RNA polymerase II (RNAP II). In GGR-NER the first step of damage recognition involves XPC-hHR23B complex together with XPE complex (in prokaryotes, uvrAB complex). The following steps of GGR-NER and TCR-NER are similar.

Genes:
  SSUJS14_0008: transcription-repair coupling factor [K03723; EC 5.6.2.4]
  uvrA (SSUJS14_1786): excinuclease ABC subunit [K03701]
  SSUJS14_1007: excinuclease ABC subunit [K03702]
  uvrC (SSUJS14_0837): excinuclease ABC subunit [K03703]

Related pathways:
  RNA polymerase
